NCI_H226 (SysBioChalmers/EnzymeConstrained_humanModels): Cysteine and methionine metabolism
Organism: Homo sapiens
31 reactions and 32 genes.

reaction | equation | compartment | EC | gene rule | PMID
HMR_3877 | H2O + SAH -> adenosine + homocysteine | cytosol | 3.3.1.1 | AHCY or AHCYL2 or AHCYL1 | 8093102
HMR_3879 | homocysteine + serine -> H2O + L-cystathionine | cytosol | 4.2.1.22 | CBS | 681363
HMR_3881 | H2O + L-cystathionine -> 2-oxobutyrate + cysteine + H+ + NH3 | cytosol | 4.4.1.1 | CTH | 10212249, 629532
HMR_3912 | AKG + cysteine <-> glutamate + mercaptopyruvate | cytosol | 2.6.1.1, 2.6.1.3 | GOT1 or GOT2 | 7426616, 7719646
HMR_8066 | 3-sulfopyruvate + glutamate <-> AKG + L-cysteate | cytosol | 2.6.1.1, 2.6.1.3 | GOT1 or GOT2 | -
HMR_3928 | H+ + mercaptopyruvate + sulfite -> H2S2O3 + pyruvate | cytosol | 2.8.1.2 | MPST or TST | 1953758, 851908
L-Cysteine L-Homocysteine-Lyase (Deaminating) | cysteine + H2O <-> H+ + H2S + NH4+ + pyruvate | cytosol | 4.4.1.1 | CTH | 10212249, 629532
HMR_4323 | H+ + H2S + serine -> cysteine + H2O | cytosol | 4.2.1.22 | CBS | 681363
HMR_3995 | cystine + H+ + NADPH <-> 2 cysteine + NADP+ | cytosol | 1.8.1.9 | TXNRD2 or TXNRD3 or TXNRD1 | 18042542
HMR_4302 | cysteine + H2O -> 2 H+ + H2S + NH3 + pyruvate | cytosol | 4.4.1.1, 4.4.1.8 | CTH | 10212249, 629532
3-Mercaptopyruvate:Cyanide Sulfurtransferase | mercaptopyruvate + sulfite -> pyruvate + thiosulfate | cytosol | 2.8.1.2 | MPST or TST | -
HMR_6518 | hydrogen-cyanide + mercaptopyruvate -> H+ + pyruvate + thiocyanate | cytosol | 2.8.1.2 | MPST or TST | -
HMR_6519 | 3-mercaptolactate + NAD+ <-> H+ + mercaptopyruvate + NADH | cytosol | 1.1.1.27 | LDHB or UEVLD | -
HMR_3917 | 5-methyl-THF + homocysteine -> H+ + methionine + THF | cytosol | 2.1.1.13 | MTR | 7961628, 9013615
HMR_3875 | ATP + H2O + methionine -> Pi + PPi + SAM | cytosol | 2.5.1.6 | MAT2B or MAT2A | 7213623
HMR_3919 | H2O + N-acetylmethionine <-> acetate + methionine | cytosol | 3.5.1.14 | ACY1 | 9518469
HMR_5390 | H2O + methionine + O2 -> 4-methylthio-2-oxobutanoic acid + H+ + H2O2 + NH3 | cytosol | 1.4.3.2 | IL4I1 | -
HMR_3920 | H2O + homocysteine-thiolactone <-> H+ + homocysteine | cytosol | 3.1.1.2 | PON2 | 12234471, 11226414
HMR_5381 | PAPS + thioredoxin -> oxidized thioredoxin + PAP + sulfite | cytosol | - | SULT1A3 | -
HMR_5385 | methylthioribose-1p -> S-methyl-5-thio-D-ribulose-1-phosphate | cytosol | 5.3.1.23 | MRI1 | -
HMR_5386 | S-methyl-5-thio-D-ribulose-1-phosphate -> 2,3-diketo-5-methylthiopentyl-1-phosphate + H2O | cytosol | 4.2.1.109 | APIP | -
5- (Methylthio)-2, 3-Dioxopentyl-Phosphate Phosphohydrolase (Isomerizing) | 2,3-diketo-5-methylthiopentyl-1-phosphate + H2O -> 1,2-dihydroxy-5-(methylthio)pent-1-en-3-one + Pi | cytosol | 3.1.3.77 | ENOPH1 | -
HMR_5388 | 1,2-dihydroxy-5-(methylthio)pent-1-en-3-one + O2 -> 3-(methylthio)propionic acid + CO + formate + 2 H+ | cytosol | 1.13.11.53 | ADI1 | -
1, 2-Dihydroxy-5- (Methylthio)Pent-1-En-3-One:Oxygen Oxidoreductase (Formate-Forming) | 1,2-dihydroxy-5-(methylthio)pent-1-en-3-one + O2 -> 4-methylthio-2-oxobutanoic acid + formate + 2 H+ | cytosol | 1.13.11.54 | ADI1 | -
HMR_6520 | hydrogen-cyanide + thiosulfate <-> H+ + sulfite + thiocyanate | mitochondria | 2.8.1.1 | MPST or TST | 1953758, 9070219
HMR_4189 | H2O + O2 + sulfite -> H2O2 + sulfate | mitochondria | 1.8.3.1 | SUOX | 12763039, 16475804, 17459792
HMR_8062 | dehydroalanine + NADPH + PAPS -> L-cysteate + NADP+ + PAP | cytosol | - | SULT1A3 | -
HMR_8068 | (S)-3-sulfolactate + NAD+ <-> 3-sulfopyruvate + H+ + NADH | cytosol | 1.1.1.37 | MDH1 | -
HMR_8069 | (S)-3-sulfolactate + NAD+ <-> 3-sulfopyruvate + H+ + NADH | mitochondria | 1.1.1.37 | MDH2 | -
HMR_8067 | 3-sulfopyruvate + glutamate <-> AKG + L-cysteate | mitochondria | 2.6.1.1, 2.6.1.3 | GOT2 | -
HMR_8641 | DNA + SAM -> DNA-5-methylcytosine + H+ + SAH | nucleus | 2.1.1.37 | (DNMT3B and DNMT1) or TRDMT1 or DNMT3A | -